Path2Models BMID000000140767: Biosynthesis of unsaturated fatty acids
Organism: Methylobacterium radiotolerans (strain ATCC 27329 / DSM 1819 / JCM 2831)
15 reactions and 18 genes.
The model assigns no subsystems; reactions are grouped by the KEGG pathway of their KEGG reaction, so a group may be only a fragment of its pathway. Arrows are two-way because the pipeline did not curate directions.

1. R07765, EC 1.3.1.93
   H(+) + NADH(2-) + (2E)-Octadecenoyl-[acp] <=> Octadecanoyl-[acyl-carrier protein] + NAD(+)  (intracellular)
   Genes: fabI [Mrad2831_2682] or fabI [Mrad2831_5525]

2. R07764, EC 4.2.1.134
   H2O + (2E)-Octadecenoyl-[acp] <=> 3-Hydroxyoctadecanoyl-[acp]  (intracellular)
   Genes: fabZ [Mrad2831_3437] or MRAD2831_RS56805 [Mrad2831_5020]

3. R07763, EC 1.1.1.100
   H(+) + 3-Oxostearoyl-[acp] + NADPH <=> 3-Hydroxyoctadecanoyl-[acp] + NADP(+)  (intracellular)
   Genes: fabG [Mrad2831_0334] or MRAD2831_RS40505 [Mrad2831_1722] or fabG [Mrad2831_1897] or MRAD2831_RS41575 [Mrad2831_1938] or MRAD2831_RS46130 [Mrad2831_2853] or MRAD2831_RS60485 [Mrad2831_5771]

4. R07759, EC 1.1.1.-, 1.1.1.211, 1.1.1.330
   H(+) + 3-oxooctadecanoyl-CoA(4-) + NADPH <=> 3-hydroxyoctadecanoyl-CoA(4-) + NADP(+)  (intracellular)
   Genes: fabG [Mrad2831_0334] or MRAD2831_RS40505 [Mrad2831_1722] or fabG [Mrad2831_1897] or MRAD2831_RS41575 [Mrad2831_1938] or MRAD2831_RS46130 [Mrad2831_2853] or MRAD2831_RS60485 [Mrad2831_5771]

5. R07760, EC 4.2.1.-, 4.2.1.134, 4.2.1.17, 4.2.1.74
   H2O + trans-2-octadecenoyl-CoA(4-) <=> 3-hydroxyoctadecanoyl-CoA(4-)  (intracellular)

6. R07761, EC 1.3.1.-, 1.3.1.38
   H(+) + NADPH + trans-2-octadecenoyl-CoA(4-) <=> stearoyl-CoA(4-) + NADP(+)  (intracellular)

7. Stearoyl-CoA hydrolase, EC 3.1.2.2, 3.1.2.20
   H2O + stearoyl-CoA(4-) <=> H(+) + CoA + stearate  (intracellular)
   Genes: tesB [Mrad2831_3628] or MRAD2831_RS37045 [Mrad2831_1014]

8. R07762, EC 2.3.1.179, 2.3.1.199, 2.3.1.41
   CO(2) + 3-Oxostearoyl-[acp] + holo-[acyl-carrier protein] <=> carboxyacetyl-[acyl-carrier protein] + palmitoyl-[acyl-carrier protein]  (intracellular)
   Genes: fabF [Mrad2831_1899] or MRAD2831_RS47225 [Mrad2831_3070] or MRAD2831_RS56810 [Mrad2831_5021] or fabB [Mrad2831_2684]

9. R07951, EC 4.2.1.-
   H2O + (2E,6Z,9Z,12Z,15Z,18Z)-Tetracosahexa-2,6,9,12,15,18-enoyl-CoA <=> (6Z,9Z,12Z,15Z,18Z)-3-Hydroxytetracosapenta-6,9,12,15,18-enoyl-CoA  (intracellular)
   Genes: MRAD2831_RS32045 [Mrad2831_0006]

10. Palmitoyl-CoA hydrolase, EC 3.1.2.2, 3.1.2.22
   H2O + palmitoyl-CoA <=> H(+) + palmitate + CoA  (intracellular)
   Genes: MRAD2831_RS50910 [Mrad2831_3818] or tesB [Mrad2831_3628] or MRAD2831_RS37045 [Mrad2831_1014] or MRAD2831_RS34785 [Mrad2831_0559] or MetaCyc_GJB5_3671_MONOMER

11. Oleoyl-CoA hydrolase, EC 3.1.2.-, 3.1.2.2, 3.1.2.20
   H2O + oleoyl-CoA(4-) <=> H(+) + CoA + oleate  (intracellular)
   Genes: tesB [Mrad2831_3628] or MRAD2831_RS37045 [Mrad2831_1014]

12. R07935, EC 4.2.1.-, 4.2.1.74
   H2O + (2E,6Z,9Z,12Z,15Z,18Z,21Z)-Tetracosahepta-2,6,9,12,15,18,21-enoyl- CoA <=> (6Z,9Z,12Z,15Z,18Z,21Z)-3-Hydroxytetracosahexa-6,9,12,15,18,21- enoyl-CoA  (intracellular)
   Genes: MRAD2831_RS32045 [Mrad2831_0006]

13. Icosanoyl-CoA hydrolase, EC 3.1.2.2
   H(+) + CoA + arachidate <=> icosanoyl-CoA(4-) + H2O  (intracellular)
   Genes: MetaCyc_GJB5_3671_MONOMER

14. R08179, EC 3.1.2.2
   H(+) + CoA + all-cis-5,8,11,14,17-icosapentaenoate <=> eicosapentaenoyl-CoA + H2O  (intracellular)
   Genes: MetaCyc_GJB5_3671_MONOMER

15. R08182, EC 3.1.2.2
   H(+) + CoA + all-cis-icosa-8,11,14-trienoate <=> dihomo γ-linolenoyl-CoA + H2O  (intracellular)
   Genes: MetaCyc_GJB5_3671_MONOMER

Genes: fabI, fabZ, MRAD2831_RS56805, fabF, MRAD2831_RS47225, MRAD2831_RS56810, fabB, fabG, MRAD2831_RS40505, MRAD2831_RS41575, MRAD2831_RS46130, MRAD2831_RS60485, MRAD2831_RS32045, MRAD2831_RS50910, tesB, MRAD2831_RS37045, MRAD2831_RS34785, MetaCyc_GJB5_3671_MONOMER